One subsystem of Model Exported from COBRA Toolbox (hongzhonglu/yeast_GEM_multi_omics_analysis), a genome-scale metabolic model of Saccharomyces cerevisiae S288C: 6 reactions and 2 genes.

1. bicarbonate formation
   CO2 + H2O <-> bicarbonate + H+  (cytoplasm)

2. bicarbonate formation
   CO2 + H2O <-> bicarbonate + H+  (cytoplasm)

3. bicarbonate formation
   CO2 + H2O <-> bicarbonate + H+  (cytoplasm)
   Genes: NCE103

4. bicarbonate formation
   CO2 + H2O <-> bicarbonate + H+  (cytoplasm)

5. nitric oxide, NADH2:oxygen oxidoreductase
   NADH + 2 oxygen + 2 nitric oxide -> H+ + NAD + 2 nitrate  (cytoplasm)
   Genes: YHB1
   Note: added after new annotation (PR #142) | MetaNetX ID curated (PR #220) | KEGG ID curated (PR #220)

6. nitric oxide, NADPH2:oxygen oxidoreductase
   NADPH + 2 oxygen + 2 nitric oxide -> H+ + NADP(+) + 2 nitrate  (cytoplasm)
   Genes: YHB1
   Note: added after new annotation (PR #142)

Genes: NCE103, YHB1

Subsystem: Nitrogen metabolism